Vibrio-natriegens-CCUG16371-M9 (27410/27410-2020-group-project-group-7_vibrio-natriegens): Glycerophospholipid metabolism
Organism: Vibrio natriegens
152 reactions and 23 genes.
The model file names no subsystems; reactions are grouped by the subsystem or pathway that their identifiers have in BiGG, VMH, KEGG or MetaCyc, so a group may be only a fragment of its pathway.

1. Acyl-(acyl carrier protein):phosphate acyltransferase (C12:0)
   Dodecanoyl-ACP (n-C12:0ACP) + H+ + Phosphate => Acyl carrier protein + Dodecanoly-phosphate (n-C12:0)  (cytosol)
   Genes: WP_020335644.1 or (WP_004406112.1 and WP_020335644.1)

2. Acyl-phosphate:glycerol-3-phosphate acyltransferase (C12:0)
   Dodecanoly-phosphate (n-C12:0) + Glycerol 3-phosphate => 1-dodecanoyl-sn-glycerol 3-phosphate + H+ + Phosphate  (cytosol)
   Genes: WP_014230756.1

3. 1-tetradecanoyl-sn-glycerol 3-phosphate O-acyltransferase (n-C12:0), EC 2.3.1.51
   1-dodecanoyl-sn-glycerol 3-phosphate + Dodecanoyl-ACP (n-C12:0ACP) => Acyl carrier protein + 1,2-didodecanoyl-sn-glycerol 3-phosphate  (cytosol)
   Genes: WP_014233066.1

4. CDP-diacylglycerol synthetase (n-C12:0), EC 2.7.7.41
   CTP + H+ + 1,2-didodecanoyl-sn-glycerol 3-phosphate => CDP-1,2-didodecanoylglycerol + Diphosphate  (cytosol)
   Genes: WP_041170259.1

5. Phosphatidylglycerol synthase (n-C12:0), EC 2.7.8.5
   CDP-1,2-didodecanoylglycerol + Glycerol 3-phosphate => CMP + H+ + Phosphatidylglycerophosphate (didodecanoyl, n-C12:0)  (cytosol)
   Genes: WP_014232394.1

6. Phosphatidylglycerol phosphate phosphatase (n-C14:0), EC 3.1.3.27
   H2O + Phosphatidylglycerophosphate (didodecanoyl, n-C12:0) => Phosphatidylglycerol (didodecanoyl, n-C12:0) + Phosphate  (cytosol)
   Genes: WP_065302037.1 or WP_065303215.1

7. Phosphatidylserine syntase (n-C12:0), EC 2.7.8.8
   CDP-1,2-didodecanoylglycerol + L-Serine => CMP + H+ + Phosphatidylserine (didodecanoyl, n-C12:0)  (cytosol)
   Genes: WP_065302992.1

8. Phosphatidylserine decarboxylase (n-C12:0), EC 4.1.1.65
   H+ + Phosphatidylserine (didodecanoyl, n-C12:0) => CO2 + Phosphatidylethanolamine (didodecanoyl, n-C12:0)  (cytosol)
   Genes: WP_065302963.1

9. Phosphatidate phosphatase (n-C12:0)
   H2O + 1,2-didodecanoyl-sn-glycerol 3-phosphate => 1,2-Diacyl-sn-glycerol (didodecanoyl, n-C12:0) + Phosphate  (cytosol)
   Genes: WP_065303215.1

10. Diacylglycerol kinase (n-C12:0)
   1,2-Diacyl-sn-glycerol (didodecanoyl, n-C12:0) + ATP => ADP + H+ + 1,2-didodecanoyl-sn-glycerol 3-phosphate  (cytosol)
   Genes: WP_014233744.1 or WP_065296220.1

11. Acylphosphatase (C12:0)
   Dodecanoly-phosphate (n-C12:0) + H2O => Dodecanoate (n-C12:0) + 2 H+ + Phosphate  (cytosol)
   Genes: WP_014231913.1

12. Acyl-(acyl carrier protein):phosphate acyltransferase (C14:0)
   H+ + Myristoyl-ACP (n-C14:0ACP) + Phosphate => Acyl carrier protein + Tetradecanoyl-phosphate (n-C14:0)  (cytosol)
   Genes: WP_020335644.1 or (WP_004406112.1 and WP_020335644.1)

13. Acyl-phosphate:glycerol-3-phosphate acyltransferase (C14:0)
   Glycerol 3-phosphate + Tetradecanoyl-phosphate (n-C14:0) => 1-tetradecanoyl-sn-glycerol 3-phosphate + H+ + Phosphate  (cytosol)
   Genes: WP_014230756.1

14. 1-tetradecanoyl-sn-glycerol 3-phosphate O-acyltransferase (n-C14:0), EC 2.3.1.51
   1-tetradecanoyl-sn-glycerol 3-phosphate + Myristoyl-ACP (n-C14:0ACP) => Acyl carrier protein + 1,2-ditetradecanoyl-sn-glycerol 3-phosphate  (cytosol)
   Genes: WP_014233066.1

15. CDP-diacylglycerol synthetase (n-C14:0), EC 2.7.7.41
   CTP + H+ + 1,2-ditetradecanoyl-sn-glycerol 3-phosphate => CDP-1,2-ditetradecanoylglycerol + Diphosphate  (cytosol)
   Genes: WP_041170259.1

16. Phosphatidylglycerol synthase (n-C14:0)
   CDP-1,2-ditetradecanoylglycerol + Glycerol 3-phosphate => CMP + H+ + Phosphatidylglycerophosphate (ditetradecanoyl, n-C14:0)  (cytosol)
   Genes: WP_014232394.1

17. Phosphatidylglycerol phosphate phosphatase (n-C14:0)
   H2O + Phosphatidylglycerophosphate (ditetradecanoyl, n-C14:0) => Phosphatidylglycerol (ditetradecanoyl, n-C14:0) + Phosphate  (cytosol)
   Genes: WP_065302037.1 or WP_065303215.1

18. Phosphatidylserine syntase (n-C14:0)
   CDP-1,2-ditetradecanoylglycerol + L-Serine => CMP + H+ + Phosphatidylserine (ditetradecanoyl, n-C14:0)  (cytosol)
   Genes: WP_065302992.1

19. Phosphatidylserine decarboxylase (n-C14:0)
   H+ + Phosphatidylserine (ditetradecanoyl, n-C14:0) => CO2 + Phosphatidylethanolamine (ditetradecanoyl, n-C14:0)  (cytosol)
   Genes: WP_065302963.1

20. Phosphatidate phosphatase (n-C14:0)
   H2O + 1,2-ditetradecanoyl-sn-glycerol 3-phosphate => 1,2-Diacyl-sn-glycerol (ditetradecanoyl, n-C14:0) + Phosphate  (cytosol)
   Genes: WP_065303215.1

21. Diacylglycerol kinase (n-C14:0)
   1,2-Diacyl-sn-glycerol (ditetradecanoyl, n-C14:0) + ATP => ADP + H+ + 1,2-ditetradecanoyl-sn-glycerol 3-phosphate  (cytosol)
   Genes: WP_014233744.1 or WP_065296220.1

22. Acylphosphatase (C14:0)
   H2O + Tetradecanoyl-phosphate (n-C14:0) => 2 H+ + Phosphate + Tetradecanoate (n-C14:0)  (cytosol)
   Genes: WP_014231913.1

23. Acyl-(acyl carrier protein):phosphate acyltransferase (C14:1)
   H+ + Phosphate + Cis-tetradec-7-enoyl-[acyl-carrier protein] (n-C14:1) => Acyl carrier protein + Tetradecanoyl-phosphate (n-C14:1)  (cytosol)
   Genes: WP_020335644.1 or (WP_004406112.1 and WP_020335644.1)

24. Acyl-phosphate:glycerol-3-phosphate acyltransferase (C14:1)
   Glycerol 3-phosphate + Tetradecanoyl-phosphate (n-C14:1) => 1-tetradec-7-enoyl-sn-glycerol 3-phosphate + H+ + Phosphate  (cytosol)
   Genes: WP_014230756.1

25. 1-tetradec-7-enoyl-sn-glycerol 3-phosphate O-acyltransferase (n-C14:1), EC 2.3.1.51
   1-tetradec-7-enoyl-sn-glycerol 3-phosphate + Cis-tetradec-7-enoyl-[acyl-carrier protein] (n-C14:1) => Acyl carrier protein + 1,2-ditetradec-7-enoyl-sn-glycerol 3-phosphate  (cytosol)
   Genes: WP_014233066.1

26. CDP-diacylglycerol synthetase (n-C14:1), EC 2.7.7.41
   CTP + H+ + 1,2-ditetradec-7-enoyl-sn-glycerol 3-phosphate => CDP-1,2-ditetradec-7-enoylglycerol + Diphosphate  (cytosol)
   Genes: WP_041170259.1

27. Phosphatidylglycerol synthase (n-C14:1)
   CDP-1,2-ditetradec-7-enoylglycerol + Glycerol 3-phosphate => CMP + H+ + Phosphatidylglycerophosphate (ditetradec-7-enoyl, n-C14:1)  (cytosol)
   Genes: WP_014232394.1

28. Phosphatidylglycerol phosphate phosphatase (n-C14:1)
   H2O + Phosphatidylglycerophosphate (ditetradec-7-enoyl, n-C14:1) => Phosphatidylglycerol (ditetradec-7-enoyl, n-C14:1) + Phosphate  (cytosol)
   Genes: WP_065302037.1 or WP_065303215.1

29. Phosphatidylserine syntase (n-C14:1)
   CDP-1,2-ditetradec-7-enoylglycerol + L-Serine => CMP + H+ + Phosphatidylserine (ditetradec-7-enoyl, n-C14:1)  (cytosol)
   Genes: WP_065302992.1

30. Phosphatidylserine decarboxylase (n-C14:1)
   H+ + Phosphatidylserine (ditetradec-7-enoyl, n-C14:1) => CO2 + Phosphatidylethanolamine (ditetradec-7-enoyl, n-C14:1)  (cytosol)
   Genes: WP_065302963.1

31. Phosphatidate phosphatase (n-C14:1)
   H2O + 1,2-ditetradec-7-enoyl-sn-glycerol 3-phosphate => 1,2-Diacyl-sn-glycerol (ditetradec-7-enoyl, n-C14:1) + Phosphate  (cytosol)
   Genes: WP_065303215.1

32. Diacylglycerol kinase (n-C14:1)
   1,2-Diacyl-sn-glycerol (ditetradec-7-enoyl, n-C14:1) + ATP => ADP + H+ + 1,2-ditetradec-7-enoyl-sn-glycerol 3-phosphate  (cytosol)
   Genes: WP_014233744.1 or WP_065296220.1

33. Acylphosphatase (C14:1)
   H2O + Tetradecanoyl-phosphate (n-C14:1) => 2 H+ + Phosphate + Tetradecenoate (n-C14:1)  (cytosol)
   Genes: WP_014231913.1

34. Acyl-(acyl carrier protein):phosphate acyltransferase (C16:0)
   H+ + Palmitoyl-ACP (n-C16:0ACP) + Phosphate => Acyl carrier protein + Hexadecanoyl-phosphate (n-C16:0)  (cytosol)
   Genes: WP_020335644.1 or (WP_004406112.1 and WP_020335644.1)

35. Acyl-phosphate:glycerol-3-phosphate acyltransferase (C16:0)
   Glycerol 3-phosphate + Hexadecanoyl-phosphate (n-C16:0) => 1-hexadecanoyl-sn-glycerol 3-phosphate + H+ + Phosphate  (cytosol)
   Genes: WP_014230756.1

36. 1-hexadecanoyl-sn-glycerol 3-phosphate O-acyltransferase (n-C16:0), EC 2.3.1.51
   1-hexadecanoyl-sn-glycerol 3-phosphate + Palmitoyl-ACP (n-C16:0ACP) => Acyl carrier protein + 1,2-dihexadecanoyl-sn-glycerol 3-phosphate  (cytosol)
   Genes: WP_014233066.1

37. CDP-diacylglycerol synthetase (n-C16:0), EC 2.7.7.41
   CTP + H+ + 1,2-dihexadecanoyl-sn-glycerol 3-phosphate => CDP-1,2-dihexadecanoylglycerol + Diphosphate  (cytosol)
   Genes: WP_041170259.1

38. CDPPT160
   CDP-1,2-dihexadecanoylglycerol + Myo-Inositol => CMP + H+ + Phosphatidyl 1D myo inositol  (cytosol)

39. Phosphatidylglycerol synthase (n-C16:0), EC 2.7.8.5
   CDP-1,2-dihexadecanoylglycerol + Glycerol 3-phosphate => CMP + H+ + Phosphatidylglycerophosphate (dihexadecanoyl, n-C16:0)  (cytosol)
   Genes: WP_014232394.1

40. Phosphatidylglycerol phosphate phosphatase (n-C16:0), EC 3.1.3.27
   H2O + Phosphatidylglycerophosphate (dihexadecanoyl, n-C16:0) => Phosphatidylglycerol (dihexadecanoyl, n-C16:0) + Phosphate  (cytosol)
   Genes: WP_065302037.1 or WP_065303215.1

41. Phosphatidylserine syntase (n-C16:0), EC 2.7.8.8
   CDP-1,2-dihexadecanoylglycerol + L-Serine => CMP + H+ + Phosphatidylserine (dihexadecanoyl, n-C16:0)  (cytosol)
   Genes: WP_065302992.1

42. Phosphatidylserine decarboxylase (n-C16:0), EC 4.1.1.65
   H+ + Phosphatidylserine (dihexadecanoyl, n-C16:0) => CO2 + Phosphatidylethanolamine (dihexadecanoyl, n-C16:0)  (cytosol)
   Genes: WP_065302963.1

43. Phosphatidate phosphatase (n-C16:0), EC 3.1.3.4
   H2O + 1,2-dihexadecanoyl-sn-glycerol 3-phosphate => 1,2-Diacyl-sn-glycerol (dihexadecanoyl, n-C16:0) + Phosphate  (cytosol)
   Genes: WP_065303215.1

44. Diacylglycerol kinase (n-C16:0), EC 2.7.1.107
   1,2-Diacyl-sn-glycerol (dihexadecanoyl, n-C16:0) + ATP => ADP + H+ + 1,2-dihexadecanoyl-sn-glycerol 3-phosphate  (cytosol)
   Genes: WP_014233744.1 or WP_065296220.1

45. Acylphosphatase (C16:0)
   H2O + Hexadecanoyl-phosphate (n-C16:0) => 2 H+ + Hexadecanoate (n-C16:0) + Phosphate  (cytosol)
   Genes: WP_014231913.1

46. 2-acyl-glycerophospho-ethanolamine acyltransferase (n-C16:0), EC 2.3.1.40
   2-Acyl-sn-glycero-3-phosphoethanolamine (n-C16:0) + ATP + Hexadecanoate (n-C16:0) => AMP + Phosphatidylethanolamine (dihexadecanoyl, n-C16:0) + Diphosphate  (cytosol)
   Genes: WP_065302123.1

47. Acyl-(acyl carrier protein):phosphate acyltransferase (C16:1)
   H+ + Cis-hexadec-9-enoyl-[acyl-carrier protein] (n-C16:1) + Phosphate => Acyl carrier protein + Hexadecanoyl-phosphate (n-C16:1)  (cytosol)
   Genes: WP_020335644.1 or (WP_004406112.1 and WP_020335644.1)

48. Acyl-phosphate:glycerol-3-phosphate acyltransferase (C16:1)
   Glycerol 3-phosphate + Hexadecanoyl-phosphate (n-C16:1) => 1-hexadec-9-enoyl-sn-glycerol 3-phosphate + H+ + Phosphate  (cytosol)
   Genes: WP_014230756.1

49. 1-hexadec-7-enoyl-sn-glycerol 3-phosphate O-acyltransferase (n-C16:1), EC 2.3.1.51
   1-hexadec-9-enoyl-sn-glycerol 3-phosphate + Cis-hexadec-9-enoyl-[acyl-carrier protein] (n-C16:1) => Acyl carrier protein + 1,2-dihexadec-9-enoyl-sn-glycerol 3-phosphate  (cytosol)
   Genes: WP_014233066.1

50. CDP-diacylglycerol synthetase (n-C16:1), EC 2.7.7.41
   CTP + H+ + 1,2-dihexadec-9-enoyl-sn-glycerol 3-phosphate => CDP-1,2-dihexadec-9-enoylglycerol + Diphosphate  (cytosol)
   Genes: WP_041170259.1

51. Phosphatidylglycerol synthase (n-C16:1), EC 2.7.8.5
   CDP-1,2-dihexadec-9-enoylglycerol + Glycerol 3-phosphate => CMP + H+ + Phosphatidylglycerophosphate (dihexadec-9-enoyl, n-C16:1)  (cytosol)
   Genes: WP_014232394.1

52. Phosphatidylglycerol phosphate phosphatase (n-C16:1), EC 3.1.3.27
   H2O + Phosphatidylglycerophosphate (dihexadec-9-enoyl, n-C16:1) => Phosphatidylglycerol (dihexadec-9-enoyl, n-C16:1) + Phosphate  (cytosol)
   Genes: WP_065302037.1 or WP_065303215.1

53. Phosphatidylserine syntase (n-C16:1), EC 2.7.8.8
   CDP-1,2-dihexadec-9-enoylglycerol + L-Serine => CMP + H+ + Phosphatidylserine (dihexadec-9-enoyl, n-C16:1)  (cytosol)
   Genes: WP_065302992.1

54. Phosphatidylserine decarboxylase (n-C16:1), EC 4.1.1.65
   H+ + Phosphatidylserine (dihexadec-9-enoyl, n-C16:1) => CO2 + Phosphatidylethanolamine (dihexadec-9enoyl, n-C16:1)  (cytosol)
   Genes: WP_065302963.1

55. Phosphatidate phosphatase (n-C16:1)
   H2O + 1,2-dihexadec-9-enoyl-sn-glycerol 3-phosphate => 1,2-Diacyl-sn-glycerol (dihexadec-9-enoyl, n-C16:1) + Phosphate  (cytosol)
   Genes: WP_065303215.1

56. Diacylglycerol kinase (n-C16:1)
   1,2-Diacyl-sn-glycerol (dihexadec-9-enoyl, n-C16:1) + ATP => ADP + H+ + 1,2-dihexadec-9-enoyl-sn-glycerol 3-phosphate  (cytosol)
   Genes: WP_014233744.1 or WP_065296220.1

57. Acylphosphatase (C16:1)
   H2O + Hexadecanoyl-phosphate (n-C16:1) => 2 H+ + Hexadecenoate (n-C16:1) + Phosphate  (cytosol)
   Genes: WP_014231913.1

58. Acyl-(acyl carrier protein):phosphate acyltransferase (C18:0)
   H+ + Octadecanoyl-ACP (n-C18:0ACP) + Phosphate => Acyl carrier protein + Octadecanoyl-phosphate (n-C18:0)  (cytosol)
   Genes: WP_020335644.1 or (WP_004406112.1 and WP_020335644.1)

59. Acyl-phosphate:glycerol-3-phosphate acyltransferase (C18:0)
   Glycerol 3-phosphate + Octadecanoyl-phosphate (n-C18:0) => 1-octadecanoyl-sn-glycerol 3-phosphate + H+ + Phosphate  (cytosol)
   Genes: WP_014230756.1

60. 1-octadecanoyl-sn-glycerol 3-phosphate O-acyltransferase (n-C18:0), EC 2.3.1.51
   1-octadecanoyl-sn-glycerol 3-phosphate + Octadecanoyl-ACP (n-C18:0ACP) => Acyl carrier protein + 1,2-dioctadecanoyl-sn-glycerol 3-phosphate  (cytosol)
   Genes: WP_014233066.1

61. CDP-diacylglycerol synthetase (n-C18:0), EC 2.7.7.41
   CTP + H+ + 1,2-dioctadecanoyl-sn-glycerol 3-phosphate => CDP-1,2-dioctadecanoylglycerol + Diphosphate  (cytosol)
   Genes: WP_041170259.1

62. Phosphatidylglycerol synthase (n-C18:0), EC 2.7.8.5
   CDP-1,2-dioctadecanoylglycerol + Glycerol 3-phosphate => CMP + H+ + Phosphatidylglycerophosphate (dioctadecanoyl, n-C18:0)  (cytosol)
   Genes: WP_014232394.1

63. Phosphatidylglycerol phosphate phosphatase (n-C18:0), EC 3.1.3.27
   H2O + Phosphatidylglycerophosphate (dioctadecanoyl, n-C18:0) => Phosphatidylglycerol (dioctadecanoyl, n-C18:0) + Phosphate  (cytosol)
   Genes: WP_065302037.1 or WP_065303215.1

64. Phosphatidylserine syntase (n-C18:0), EC 2.7.8.8
   CDP-1,2-dioctadecanoylglycerol + L-Serine => CMP + H+ + Phosphatidylserine (dioctadecanoyl, n-C18:0)  (cytosol)
   Genes: WP_065302992.1

65. Phosphatidylserine decarboxylase (n-C18:0), EC 4.1.1.65
   H+ + Phosphatidylserine (dioctadecanoyl, n-C18:0) => CO2 + Phosphatidylethanolamine (dioctadecanoyl, n-C18:0)  (cytosol)
   Genes: WP_065302963.1

66. Phosphatidate phosphatase (n-C18:0)
   H2O + 1,2-dioctadecanoyl-sn-glycerol 3-phosphate => 1,2-Diacyl-sn-glycerol (dioctadecanoyl, n-C18:0) + Phosphate  (cytosol)
   Genes: WP_065303215.1

67. Diacylglycerol kinase (n-C18:0)
   1,2-Diacyl-sn-glycerol (dioctadecanoyl, n-C18:0) + ATP => ADP + H+ + 1,2-dioctadecanoyl-sn-glycerol 3-phosphate  (cytosol)
   Genes: WP_014233744.1 or WP_065296220.1

68. Acylphosphatase (C18:0)
   H2O + Octadecanoyl-phosphate (n-C18:0) => 2 H+ + Octadecanoate (n-C18:0) + Phosphate  (cytosol)
   Genes: WP_014231913.1

69. 2-acyl-glycerophospho-ethanolamine acyltransferase (n-C18:0), EC 2.3.1.40
   2-Acyl-sn-glycero-3-phosphoethanolamine (n-C18:0) + ATP + Octadecanoate (n-C18:0) => AMP + Phosphatidylethanolamine (dioctadecanoyl, n-C18:0) + Diphosphate  (cytosol)
   Genes: WP_065302123.1

70. Acyl-(acyl carrier protein):phosphate acyltransferase (C18:1)
   H+ + Cis-octadec-11-enoyl-[acyl-carrier protein] (n-C18:1) + Phosphate => Acyl carrier protein + Octadecanoyl-phosphate (n-C18:1)  (cytosol)
   Genes: WP_020335644.1 or (WP_004406112.1 and WP_020335644.1)

71. Acyl-phosphate:glycerol-3-phosphate acyltransferase (C18:1)
   Glycerol 3-phosphate + Octadecanoyl-phosphate (n-C18:1) => 1-octadec-11-enoyl-sn-glycerol 3-phosphate + H+ + Phosphate  (cytosol)
   Genes: WP_014230756.1

72. 1-octadec-7-enoyl-sn-glycerol 3-phosphate O-acyltransferase (n-C18:1), EC 2.3.1.51
   1-octadec-11-enoyl-sn-glycerol 3-phosphate + Cis-octadec-11-enoyl-[acyl-carrier protein] (n-C18:1) => Acyl carrier protein + 1,2-dioctadec-11-enoyl-sn-glycerol 3-phosphate  (cytosol)
   Genes: WP_014233066.1

73. CDP-diacylglycerol synthetase (n-C18:1), EC 2.7.7.41
   CTP + H+ + 1,2-dioctadec-11-enoyl-sn-glycerol 3-phosphate => CDP-1,2-dioctadec-11-enoylglycerol + Diphosphate  (cytosol)
   Genes: WP_041170259.1

74. Phosphatidylglycerol synthase (n-C18:1), EC 2.7.8.5
   CDP-1,2-dioctadec-11-enoylglycerol + Glycerol 3-phosphate => CMP + H+ + Phosphatidylglycerophosphate (dioctadec-11-enoyl, n-C18:1)  (cytosol)
   Genes: WP_014232394.1

75. Phosphatidylglycerol phosphate phosphatase (n-C18:1), EC 3.1.3.27
   H2O + Phosphatidylglycerophosphate (dioctadec-11-enoyl, n-C18:1) => Phosphatidylglycerol (dioctadec-11-enoyl, n-C18:1) + Phosphate  (cytosol)
   Genes: WP_065302037.1 or WP_065303215.1

76. Phosphatidylserine syntase (n-C18:1), EC 2.7.8.8
   CDP-1,2-dioctadec-11-enoylglycerol + L-Serine => CMP + H+ + Phosphatidylserine (dioctadec-11-enoyl, n-C18:1)  (cytosol)
   Genes: WP_065302992.1

77. Phosphatidylserine decarboxylase (n-C18:1), EC 4.1.1.65
   H+ + Phosphatidylserine (dioctadec-11-enoyl, n-C18:1) => CO2 + Phosphatidylethanolamine (dioctadec-11-enoyl, n-C18:1)  (cytosol)
   Genes: WP_065302963.1

78. Phosphatidate phosphatase (n-C18:1)
   H2O + 1,2-dioctadec-11-enoyl-sn-glycerol 3-phosphate => 1,2-Diacyl-sn-glycerol (dioctadec-11-enoyl, n-C18:1) + Phosphate  (cytosol)
   Genes: WP_065303215.1

79. Diacylglycerol kinase (n-C18:1)
   1,2-Diacyl-sn-glycerol (dioctadec-11-enoyl, n-C18:1) + ATP => ADP + H+ + 1,2-dioctadec-11-enoyl-sn-glycerol 3-phosphate  (cytosol)
   Genes: WP_014233744.1 or WP_065296220.1

80. Acylphosphatase (C18:1)
   H2O + Octadecanoyl-phosphate (n-C18:1) => 2 H+ + Octadecenoate (n-C18:1) + Phosphate  (cytosol)
   Genes: WP_014231913.1

81. Glycerophosphodiester phosphodiesterase (Glycerophosphocholine), EC 3.1.4.46
   Sn-Glycero-3-phosphocholine + H2O => Choline + Glycerol 3-phosphate + H+  (cytosol)
   Genes: WP_065302806.1 or WP_065304001.1

82. Glycerol-3-phosphate acyltransferase (C12:0), EC 2.3.1.15
   Dodecanoyl-ACP (n-C12:0ACP) + Glycerol 3-phosphate => 1-dodecanoyl-sn-glycerol 3-phosphate + Acyl carrier protein  (cytosol)
   Genes: WP_004406112.1 or WP_065302999.1 or (WP_004406112.1 and WP_065302999.1)

83. Glycerol-3-phosphate acyltransferase (C14:0), EC 2.3.1.15
   Glycerol 3-phosphate + Myristoyl-ACP (n-C14:0ACP) => 1-tetradecanoyl-sn-glycerol 3-phosphate + Acyl carrier protein  (cytosol)
   Genes: WP_004406112.1 or WP_065302999.1 or (WP_004406112.1 and WP_065302999.1)

84. Glycerol-3-phosphate acyltransferase (C14:1), EC 2.3.1.15
   Glycerol 3-phosphate + Cis-tetradec-7-enoyl-[acyl-carrier protein] (n-C14:1) => 1-tetradec-7-enoyl-sn-glycerol 3-phosphate + Acyl carrier protein  (cytosol)
   Genes: WP_004406112.1 or WP_065302999.1 or (WP_004406112.1 and WP_065302999.1)

85. Glycerol-3-phosphate acyltransferase (C16:0), EC 2.3.1.15
   Glycerol 3-phosphate + Palmitoyl-ACP (n-C16:0ACP) => 1-hexadecanoyl-sn-glycerol 3-phosphate + Acyl carrier protein  (cytosol)
   Genes: WP_004406112.1 or WP_065302999.1 or (WP_004406112.1 and WP_065302999.1)

86. Glycerol-3-phosphate acyltransferase (C16:1), EC 2.3.1.15
   Glycerol 3-phosphate + Cis-hexadec-9-enoyl-[acyl-carrier protein] (n-C16:1) => 1-hexadec-9-enoyl-sn-glycerol 3-phosphate + Acyl carrier protein  (cytosol)
   Genes: WP_004406112.1 or WP_065302999.1 or (WP_004406112.1 and WP_065302999.1)

87. Glycerol-3-phosphate acyltransferase (C18:0), EC 2.3.1.15
   Glycerol 3-phosphate + Octadecanoyl-ACP (n-C18:0ACP) => 1-octadecanoyl-sn-glycerol 3-phosphate + Acyl carrier protein  (cytosol)
   Genes: WP_004406112.1 or WP_065302999.1 or (WP_004406112.1 and WP_065302999.1)

88. Glycerol-3-phosphate acyltransferase (C18:1), EC 2.3.1.15
   Glycerol 3-phosphate + Cis-octadec-11-enoyl-[acyl-carrier protein] (n-C18:1) => 1-octadec-11-enoyl-sn-glycerol 3-phosphate + Acyl carrier protein  (cytosol)
   Genes: WP_004406112.1 or WP_065302999.1 or (WP_004406112.1 and WP_065302999.1)

89. Glycerol-3-phosphate dehydrogenase (NAD), EC 1.1.1.94
   Glycerol 3-phosphate + Nicotinamide adenine dinucleotide <=> Dihydroxyacetone phosphate + H+ + Nicotinamide adenine dinucleotide - reduced  (cytosol)
   Genes: WP_014233865.1

90. Glycerol-3-phosphate dehydrogenase (NADP), EC 1.1.1.94
   Dihydroxyacetone phosphate + H+ + Nicotinamide adenine dinucleotide phosphate - reduced => Glycerol 3-phosphate + Nicotinamide adenine dinucleotide phosphate  (cytosol)
   Genes: WP_065302966.1

91. Glycerophosphodiester phosphodiesterase (Glycerophosphocholine), EC 3.1.4.46
   Sn-Glycero-3-phosphocholine + H2O => Choline + Glycerol 3-phosphate + H+  (periplasm)
   Genes: WP_065302806.1

92. Glycerophosphodiester phosphodiesterase (Glycerophosphoserine), EC 3.1.4.46
   Glycerophosphoserine + H2O => Glycerol 3-phosphate + H+ + L-Serine  (cytosol)
   Genes: WP_065302806.1 or WP_065304001.1

93. Glycerophosphodiester phosphodiesterase (Glycerophosphoserine), EC 3.1.4.46
   Glycerophosphoserine + H2O => Glycerol 3-phosphate + H+ + L-Serine  (periplasm)
   Genes: WP_065302806.1

94. Glycerophosphodiester phosphodiesterase (Glycerophosphoglycerol), EC 3.1.4.46
   Glycerophosphoglycerol + H2O => Glycerol + Glycerol 3-phosphate + H+  (cytosol)
   Genes: WP_065302806.1 or WP_065304001.1

95. Glycerophosphodiester phosphodiesterase (Glycerophosphoglycerol), EC 3.1.4.46
   Glycerophosphoglycerol + H2O => Glycerol + Glycerol 3-phosphate + H+  (periplasm)
   Genes: WP_065302806.1

96. Cardiolipin synthase (periplasmic, n-C12:0)
   2 Phosphatidylglycerol (didodecanoyl, n-C12:0) <=> Cardiolipin (tetradodecanoyl, n-C12:0) + Glycerol  (periplasm)
   Genes: WP_014231527.1 or WP_014233632.1

97. Cardiolipin hydrolase (periplasm, n-C12:0)
   Cardiolipin (tetradodecanoyl, n-C12:0) + H2O => H+ + 1,2-didodecanoyl-sn-glycerol 3-phosphate + Phosphatidylglycerol (didodecanoyl, n-C12:0)  (periplasm)

98. Phospholipase A2 (phosphatidate, n-C12:0) (periplasm), EC 3.1.1.4
   H2O + 1,2-didodecanoyl-sn-glycerol 3-phosphate => 1-dodecanoyl-sn-glycerol 3-phosphate + Dodecanoate (n-C12:0) + H+  (periplasm)

99. Lysophospholipase L1 (2-acylglycerophosphotidate, n-C12:0) (periplasm), EC 3.1.1.5
   1-dodecanoyl-sn-glycerol 3-phosphate + H2O => Dodecanoate (n-C12:0) + Glycerol 3-phosphate + H+  (periplasm)
   Genes: WP_014234243.1

100. Cardiolipin synthase (periplasmic, n-C14:0)
   2 Phosphatidylglycerol (ditetradecanoyl, n-C14:0) <=> Cardiolipin (tetratetradecanoyl, n-C14:0) + Glycerol  (periplasm)
   Genes: WP_014231527.1 or WP_014233632.1

101. Cardiolipin hydrolase (periplasm, n-C14:0)
   Cardiolipin (tetratetradecanoyl, n-C14:0) + H2O => H+ + 1,2-ditetradecanoyl-sn-glycerol 3-phosphate + Phosphatidylglycerol (ditetradecanoyl, n-C14:0)  (periplasm)

102. Phospholipase A2 (phosphatidate, n-C14:0) (periplasm), EC 3.1.1.4
   H2O + 1,2-ditetradecanoyl-sn-glycerol 3-phosphate => 1-tetradecanoyl-sn-glycerol 3-phosphate + H+ + Tetradecanoate (n-C14:0)  (periplasm)

103. Lysophospholipase L1 (2-acylglycerophosphotidate, n-C14:0) (periplasm), EC 3.1.1.5
   1-tetradecanoyl-sn-glycerol 3-phosphate + H2O => Glycerol 3-phosphate + H+ + Tetradecanoate (n-C14:0)  (periplasm)
   Genes: WP_014234243.1

104. Cardiolipin synthase (periplasmic, n-C14:1)
   2 Phosphatidylglycerol (ditetradec-7-enoyl, n-C14:1) <=> Cardiolipin (tetratetradec-7-enoyl, n-C14:1) + Glycerol  (periplasm)
   Genes: WP_014231527.1 or WP_014233632.1

105. Cardiolipin hydrolase (periplasm, n-C14:1)
   Cardiolipin (tetratetradec-7-enoyl, n-C14:1) + H2O => H+ + 1,2-ditetradec-7-enoyl-sn-glycerol 3-phosphate + Phosphatidylglycerol (ditetradec-7-enoyl, n-C14:1)  (periplasm)

106. Phospholipase A2 (phosphatidate, n-C14:1) (periplasm), EC 3.1.1.4
   H2O + 1,2-ditetradec-7-enoyl-sn-glycerol 3-phosphate => 1-tetradec-7-enoyl-sn-glycerol 3-phosphate + H+ + Tetradecenoate (n-C14:1)  (periplasm)

107. Lysophospholipase L1 (2-acylglycerophosphotidate, n-C14:1) (periplasm), EC 3.1.1.5
   1-tetradec-7-enoyl-sn-glycerol 3-phosphate + H2O => Glycerol 3-phosphate + H+ + Tetradecenoate (n-C14:1)  (periplasm)
   Genes: WP_014234243.1

108. Cardiolipin synthase (periplasmic, n-C16:0)
   2 Phosphatidylglycerol (dihexadecanoyl, n-C16:0) <=> Cardiolipin (tetrahexadecanoyl, n-C16:0) + Glycerol  (periplasm)
   Genes: WP_014231527.1 or WP_014233632.1

109. Cardiolipin hydrolase (periplasm, n-C16:0)
   Cardiolipin (tetrahexadecanoyl, n-C16:0) + H2O => H+ + 1,2-dihexadecanoyl-sn-glycerol 3-phosphate + Phosphatidylglycerol (dihexadecanoyl, n-C16:0)  (periplasm)

110. Phospholipase A2 (phosphatidate, n-C16:0) (periplasm), EC 3.1.1.4
   H2O + 1,2-dihexadecanoyl-sn-glycerol 3-phosphate => 1-hexadecanoyl-sn-glycerol 3-phosphate + H+ + Hexadecanoate (n-C16:0)  (periplasm)

111. Lysophospholipase L1 (2-acylglycerophosphotidate, n-C16:0) (periplasm), EC 3.1.1.5
   1-hexadecanoyl-sn-glycerol 3-phosphate + H2O => Glycerol 3-phosphate + H+ + Hexadecanoate (n-C16:0)  (periplasm)
   Genes: WP_014234243.1

112. Cardiolipin synthase (periplasmic, n-C16:1)
   2 Phosphatidylglycerol (dihexadec-9-enoyl, n-C16:1) <=> Cardiolipin (tetrahexadec-9-enoyl, n-C16:1) + Glycerol  (periplasm)
   Genes: WP_014231527.1 or WP_014233632.1

113. Cardiolipin hydrolase (periplasm, n-C16:1)
   Cardiolipin (tetrahexadec-9-enoyl, n-C16:1) + H2O => H+ + 1,2-dihexadec-9-enoyl-sn-glycerol 3-phosphate + Phosphatidylglycerol (dihexadec-9-enoyl, n-C16:1)  (periplasm)

114. Phosphatidate phosphatase (periplasmic, n-C16:1)
   H2O + 1,2-dihexadec-9-enoyl-sn-glycerol 3-phosphate => 1,2-Diacyl-sn-glycerol (dihexadec-9-enoyl, n-C16:1) + Phosphate  (periplasm)
   Genes: WP_065303215.1

115. Phospholipase A2 (phosphatidate, n-C16:1) (periplasm)
   H2O + 1,2-dihexadec-9-enoyl-sn-glycerol 3-phosphate => 1-hexadec-9-enoyl-sn-glycerol 3-phosphate + H+ + Hexadecenoate (n-C16:1)  (periplasm)

116. Lysophospholipase L1 (2-acylglycerophosphotidate, n-C16:1) (periplasm)
   1-hexadec-9-enoyl-sn-glycerol 3-phosphate + H2O => Glycerol 3-phosphate + H+ + Hexadecenoate (n-C16:1)  (periplasm)
   Genes: WP_014234243.1

117. Cardiolipin synthase (periplasmic, n-C18:0)
   2 Phosphatidylglycerol (dioctadecanoyl, n-C18:0) <=> Cardiolipin (tetraoctadecanoyl, n-C18:0) + Glycerol  (periplasm)
   Genes: WP_014231527.1 or WP_014233632.1

118. Cardiolipin hydrolase (periplasm, n-C18:0)
   Cardiolipin (tetraoctadecanoyl, n-C18:0) + H2O => H+ + 1,2-dioctadecanoyl-sn-glycerol 3-phosphate + Phosphatidylglycerol (dioctadecanoyl, n-C18:0)  (periplasm)

119. Phospholipase A2 (phosphatidate, n-C18:0) (periplasm), EC 3.1.1.4
   H2O + 1,2-dioctadecanoyl-sn-glycerol 3-phosphate => 1-octadecanoyl-sn-glycerol 3-phosphate + H+ + Octadecanoate (n-C18:0)  (periplasm)

120. Lysophospholipase L1 (2-acylglycerophosphotidate, n-C18:0) (periplasm), EC 3.1.1.5
   1-octadecanoyl-sn-glycerol 3-phosphate + H2O => Glycerol 3-phosphate + H+ + Octadecanoate (n-C18:0)  (periplasm)
   Genes: WP_014234243.1

121. Cardiolipin synthase (periplasmic, n-C18:1)
   2 Phosphatidylglycerol (dioctadec-11-enoyl, n-C18:1) <=> Cardiolipin (tetraoctadec-11-enoyl, n-C18:1) + Glycerol  (periplasm)
   Genes: WP_014231527.1 or WP_014233632.1

122. Cardiolipin hydrolase (periplasm, n-C18:1)
   Cardiolipin (tetraoctadec-11-enoyl, n-C18:1) + H2O => H+ + 1,2-dioctadec-11-enoyl-sn-glycerol 3-phosphate + Phosphatidylglycerol (dioctadec-11-enoyl, n-C18:1)  (periplasm)

123. Phosphatidate phosphatase (periplasmic, n-C18:1)
   H2O + 1,2-dioctadec-11-enoyl-sn-glycerol 3-phosphate => 1,2-Diacyl-sn-glycerol (dioctadec-11-enoyl, n-C18:1) + Phosphate  (periplasm)
   Genes: WP_065303215.1

124. Phospholipase A2 (phosphatidate, n-C18:1) (periplasm)
   H2O + 1,2-dioctadec-11-enoyl-sn-glycerol 3-phosphate => 1-octadec-11-enoyl-sn-glycerol 3-phosphate + H+ + Octadecenoate (n-C18:1)  (periplasm)

125. Lysophospholipase L1 (2-acylglycerophosphotidate, n-C18:1) (periplasm)
   1-octadec-11-enoyl-sn-glycerol 3-phosphate + H2O => Glycerol 3-phosphate + H+ + Octadecenoate (n-C18:1)  (periplasm)
   Genes: WP_014234243.1

126. Glycerophosphodiester phosphodiesterase (Glycerophosphoinositol), EC 3.1.4.44
   Sn-Glycero-3-phospho-1-inositol + H2O => Glycerol 3-phosphate + H+ + Myo-Inositol  (cytosol)
   Genes: WP_065302806.1 or WP_065304001.1

127. Glycerophosphodiester phosphodiesterase (Glycerophosphoinositol), EC 3.1.4.44
   Sn-Glycero-3-phospho-1-inositol + H2O => Glycerol 3-phosphate + H+ + Myo-Inositol  (periplasm)
   Genes: WP_065302806.1

128. Lysophospholipase L2 (2-acylglycerophosphoethanolamine, n-C16:0), EC 3.1.1.5
   2-Acyl-sn-glycero-3-phosphoethanolamine (n-C16:0) + H2O => Sn-Glycero-3-phosphoethanolamine + H+ + Hexadecanoate (n-C16:0)  (cytosol)
   Genes: WP_065303007.1

129. Glycerophosphodiester phosphodiesterase (Glycerophosphoethanolamine), EC 3.1.4.46
   Sn-Glycero-3-phosphoethanolamine + H2O => Ethanolamine + Glycerol 3-phosphate + H+  (cytosol)
   Genes: WP_065302806.1 or WP_065304001.1

130. Lysophospholipase L2 (2-acylglycerophosphoethanolamine, n-C16:1)
   2-Acyl-sn-glycero-3-phosphoethanolamine (n-C16:1) + H2O => Sn-Glycero-3-phosphoethanolamine + H+ + Hexadecenoate (n-C16:1)  (cytosol)
   Genes: WP_065303007.1

131. Lysophospholipase L2 (2-acylglycerophosphoethanolamine, n-C18:0), EC 3.1.1.5
   2-Acyl-sn-glycero-3-phosphoethanolamine (n-C18:0) + H2O => Sn-Glycero-3-phosphoethanolamine + H+ + Octadecanoate (n-C18:0)  (cytosol)
   Genes: WP_065303007.1

132. Phosphatidylglycerol phosphate phosphatase (periplasm, n-C14:0), EC 3.1.3.27
   H2O + Phosphatidylglycerophosphate (didodecanoyl, n-C12:0) => Phosphatidylglycerol (didodecanoyl, n-C12:0) + Phosphate  (periplasm)
   Genes: WP_065302037.1 or WP_065303215.1

133. Phosphatidylglycerol phosphate phosphatase (periplasm, n-C14:0)
   H2O + Phosphatidylglycerophosphate (ditetradecanoyl, n-C14:0) => Phosphatidylglycerol (ditetradecanoyl, n-C14:0) + Phosphate  (periplasm)
   Genes: WP_065302037.1 or WP_065303215.1

134. Phosphatidylglycerol phosphate phosphatase (periplasm, n-C14:1)
   H2O + Phosphatidylglycerophosphate (ditetradec-7-enoyl, n-C14:1) => Phosphatidylglycerol (ditetradec-7-enoyl, n-C14:1) + Phosphate  (periplasm)
   Genes: WP_065302037.1 or WP_065303215.1

135. Phosphatidylglycerol phosphate phosphatase (periplasm, n-C16:0), EC 3.1.3.27
   H2O + Phosphatidylglycerophosphate (dihexadecanoyl, n-C16:0) => Phosphatidylglycerol (dihexadecanoyl, n-C16:0) + Phosphate  (periplasm)
   Genes: WP_065302037.1 or WP_065303215.1

136. Phosphatidylglycerol phosphate phosphatase (periplasm, n-C16:1), EC 3.1.3.27
   H2O + Phosphatidylglycerophosphate (dihexadec-9-enoyl, n-C16:1) => Phosphatidylglycerol (dihexadec-9-enoyl, n-C16:1) + Phosphate  (periplasm)
   Genes: WP_065302037.1 or WP_065303215.1

137. Phosphatidylglycerol phosphate phosphatase (periplasm, n-C18:0), EC 3.1.3.27
   H2O + Phosphatidylglycerophosphate (dioctadecanoyl, n-C18:0) => Phosphatidylglycerol (dioctadecanoyl, n-C18:0) + Phosphate  (periplasm)
   Genes: WP_065302037.1 or WP_065303215.1

138. Phosphatidylglycerol phosphate phosphatase (periplasm, n-C18:1), EC 3.1.3.27
   H2O + Phosphatidylglycerophosphate (dioctadec-11-enoyl, n-C18:1) => Phosphatidylglycerol (dioctadec-11-enoyl, n-C18:1) + Phosphate  (periplasm)
   Genes: WP_065302037.1 or WP_065303215.1

139. Phospholipase A1 (phosphatidylethanolamine, n-C16:1) (periplasm)
   H2O + Phosphatidylethanolamine (dihexadec-9enoyl, n-C16:1) => 2-Acyl-sn-glycero-3-phosphoethanolamine (n-C16:1) + H+ + Hexadecenoate (n-C16:1)  (periplasm)

140. Phospholipase A2 (phosphatidylethanolamine, n-C12:0) (periplasm)
   H2O + Phosphatidylethanolamine (didodecanoyl, n-C12:0) => 1-Acyl-sn-glycero-3-phosphoethanolamine (n-C12:0) + Dodecanoate (n-C12:0) + H+  (periplasm)

141. Lysophospholipase L1 (2-acylglycerophosphoethanolamine, n-C12:0) (periplasm)
   1-Acyl-sn-glycero-3-phosphoethanolamine (n-C12:0) + H2O => Dodecanoate (n-C12:0) + Sn-Glycero-3-phosphoethanolamine + H+  (periplasm)
   Genes: WP_014234243.1

142. Glycerophosphodiester phosphodiesterase (Glycerophosphoethanolamine), EC 3.1.4.46
   Sn-Glycero-3-phosphoethanolamine + H2O => Ethanolamine + Glycerol 3-phosphate + H+  (periplasm)
   Genes: WP_065302806.1

143. Phospholipase A2 (phosphatidylethanolamine, n-C14:0) (periplasm)
   H2O + Phosphatidylethanolamine (ditetradecanoyl, n-C14:0) => 1-Acyl-sn-glycero-3-phosphoethanolamine (n-C14:0) + H+ + Tetradecanoate (n-C14:0)  (periplasm)

144. Lysophospholipase L1 (2-acylglycerophosphoethanolamine, n-C14:0) (periplasm)
   1-Acyl-sn-glycero-3-phosphoethanolamine (n-C14:0) + H2O => Sn-Glycero-3-phosphoethanolamine + H+ + Tetradecanoate (n-C14:0)  (periplasm)
   Genes: WP_014234243.1

145. Phospholipase A2 (phosphatidylethanolamine, n-C14:1) (periplasm)
   H2O + Phosphatidylethanolamine (ditetradec-7-enoyl, n-C14:1) => 1-Acyl-sn-glycero-3-phosphoethanolamine (n-C14:1) + H+ + Tetradecenoate (n-C14:1)  (periplasm)

146. Lysophospholipase L1 (2-acylglycerophosphoethanolamine, n-C14:1) (periplasm)
   1-Acyl-sn-glycero-3-phosphoethanolamine (n-C14:1) + H2O => Sn-Glycero-3-phosphoethanolamine + H+ + Tetradecenoate (n-C14:1)  (periplasm)
   Genes: WP_014234243.1

147. Phospholipase A2 (phosphatidylethanolamine, n-C16:0) (periplasm)
   H2O + Phosphatidylethanolamine (dihexadecanoyl, n-C16:0) => 1-Acyl-sn-glycero-3-phosphoethanolamine (n-C16:0) + H+ + Hexadecanoate (n-C16:0)  (periplasm)

148. Lysophospholipase L1 (2-acylglycerophosphoethanolamine, n-C16:0) (periplasm)
   1-Acyl-sn-glycero-3-phosphoethanolamine (n-C16:0) + H2O => Sn-Glycero-3-phosphoethanolamine + H+ + Hexadecanoate (n-C16:0)  (periplasm)
   Genes: WP_014234243.1

149. Phospholipase A2 (phosphatidylethanolamine, n-C18:0) (periplasm)
   H2O + Phosphatidylethanolamine (dioctadecanoyl, n-C18:0) => 1-Acyl-sn-glycero-3-phosphoethanolamine (n-C18:0) + H+ + Octadecanoate (n-C18:0)  (periplasm)

150. Lysophospholipase L1 (2-acylglycerophosphoethanolamine, n-C18:0) (periplasm)
   1-Acyl-sn-glycero-3-phosphoethanolamine (n-C18:0) + H2O => Sn-Glycero-3-phosphoethanolamine + H+ + Octadecanoate (n-C18:0)  (periplasm)
   Genes: WP_014234243.1

151. Phospholipase A2 (phosphatidylethanolamine, n-C18:1) (periplasm)
   H2O + Phosphatidylethanolamine (dioctadec-11-enoyl, n-C18:1) => 1-Acyl-sn-glycero-3-phosphoethanolamine (n-C18:1) + H+ + Octadecenoate (n-C18:1)  (periplasm)

152. Lysophospholipase L1 (2-acylglycerophosphoethanolamine, n-C18:1) (periplasm)
   1-Acyl-sn-glycero-3-phosphoethanolamine (n-C18:1) + H2O => Sn-Glycero-3-phosphoethanolamine + H+ + Octadecenoate (n-C18:1)  (periplasm)
   Genes: WP_014234243.1

Genes: WP_065302123.1, WP_020335644.1, WP_004406112.1, WP_014233066.1, WP_014230756.1, WP_014231913.1, WP_014231527.1, WP_014233632.1, WP_014233744.1, WP_065296220.1, WP_041170259.1, WP_065302999.1, WP_014233865.1, WP_065302966.1, WP_065302806.1, WP_065304001.1, WP_014234243.1, WP_065303007.1, WP_065303215.1, WP_065302037.1, WP_014232394.1, WP_065302963.1, WP_065302992.1